Cardiolipin Biosynthesis CL(16:0/20:4(5Z,8Z,11Z,14Z)/18:1(11Z)/18:1(11Z)) (SMP0027315, PW028192)

Organism: Homo sapiens
Category: Metabolic

Description
Cardiolipin (CL) is an important component of the inner mitochondrial membrane where it constitutes about 20% of the total lipid composition. It is essential for the optimal function of numerous enzymes that are involved in mitochondrial energy metabolism. (Wikipedia) Cardiolipin biosynthesis occurs mainly in the mitochondria, but there also exists an alternative synthesis route for CDP-diacylglycerol that takes place in the endoplasmic reticulum. This second route may supplement this pathway. All membrane-localized enzymes are coloured dark green in the image. First, dihydroxyacetone phosphate (or glycerone phosphate) from glycolysis is used by the cytosolic enzyme glycerol-3-phosphate dehydrogenase [NAD(+)] to synthesize sn-glycerol 3-phosphate. Second, the mitochondrial outer membrane enzyme glycerol-3-phosphate acyltransferase esterifies an acyl-group to the sn-1 position of sn-glycerol 3-phosphate to form 1-acyl-sn-glycerol 3-phosphate (lysophosphatidic acid or LPA). Third, the enzyme 1-acyl-sn-glycerol-3-phosphate acyltransferase converts LPA into phosphatidic acid (PA or 1,2-diacyl-sn-glycerol 3-phosphate) by esterifying an acyl-group to the sn-2 position of the glycerol backbone. PA is then transferred to the inner mitochondrial membrane to continue cardiolipin synthesis. Fourth, magnesium-dependent phosphatidate cytidylyltransferase catalyzes the conversion of PA into CDP-diacylglycerol. Fifth, CDP-diacylglycerol--glycerol-3-phosphate 3-phosphatidyltransferase synthesizes phosphatidylglycerophosphate (PGP). Sixth, phosphatidylglycerophosphatase and protein-tyrosine phosphatase dephosphorylates PGP to form phosphatidylglycerol (PG). Last, cardiolipin synthase catalyzes the synthesis of cardiolipin by transferring a phosphatidyl group from a second CDP-diacylglycerol to PG. It requires a divalent metal cation cofactor.

Reactions
1. NADH + Dihydroxyacetone phosphate + Hydrogen Ion => NAD + Glycerol 3-phosphate; catalysed by Glycerol-3-phosphate dehydrogenase [NAD(+)], cytoplasmic (GPD1)
2. Palmityl-CoA + Glycerol 3-phosphate => Coenzyme A + LPA(16:0/0:0); catalysed by Glycerol-3-phosphate acyltransferase 1, mitochondrial (GPAM)
3. Arachidonyl-CoA + LPA(16:0/0:0) => Coenzyme A + PA(16:0/20:4(5Z,8Z,11Z,14Z)); catalysed by 1-acyl-sn-glycerol-3-phosphate acyltransferase epsilon (AGPAT5)
4. Cytidine triphosphate + PA(16:0/20:4(5Z,8Z,11Z,14Z)) => CDP-DG(16:0/20:4(5Z,8Z,11Z,14Z)) + Pyrophosphate; catalysed by Phosphatidate cytidylyltransferase 2 (CDS2); EC 2.7.7.41
5. CDP-DG(16:0/20:4(5Z,8Z,11Z,14Z)) + Glycerol 3-phosphate => Cytidine monophosphate + PGP(16:0/20:4(5Z,8Z,11Z,14Z)); catalysed by CDP-diacylglycerol--glycerol-3-phosphate 3-phosphatidyltransferase, mitochondrial (PGS1); EC 2.7.8.5
6. Water + PGP(16:0/20:4(5Z,8Z,11Z,14Z)) => PG(16:0/20:4(5Z,8Z,11Z,14Z)) + Phosphate; catalysed by Phosphatidylglycerophosphatase and protein-tyrosine phosphatase 1 (PTPMT1)
7. PG(16:0/20:4(5Z,8Z,11Z,14Z)) + CDP-DG(18:1(11Z)/18:1(11Z)) => Cytidine monophosphate + CL(16:0/20:4(5Z,8Z,11Z,14Z)/18:1(11Z)/18:1(11Z)); catalysed by Cardiolipin synthase (CRLS1)

Linked pathways
Glycolysis via Dihydroxyacetone phosphate

Proteins
Phosphatidate cytidylyltransferase 2 (CDS2, O95674); Cardiolipin synthase (CRLS1, Q9UJA2); CDP-diacylglycerol--glycerol-3-phosphate 3-phosphatidyltransferase, mitochondrial (PGS1, Q32NB8); Glycerol-3-phosphate acyltransferase 1, mitochondrial (GPAM, Q9HCL2); Glycerol-3-phosphate dehydrogenase [NAD(+)], cytoplasmic (GPD1, P21695); Phosphatidylglycerophosphatase and protein-tyrosine phosphatase 1 (PTPMT1, Q8WUK0); 1-acyl-sn-glycerol-3-phosphate acyltransferase epsilon (AGPAT5, Q9NUQ2)

Metabolites
Arachidonyl-CoA; CDP-DG(16:0/20:4(5Z,8Z,11Z,14Z)); CDP-DG(18:1(11Z)/18:1(11Z)); CL(16:0/20:4(5Z,8Z,11Z,14Z)/18:1(11Z)/18:1(11Z)); Coenzyme A; Cytidine monophosphate; Cytidine triphosphate; Dihydroxyacetone phosphate; Glycerol 3-phosphate; Hydrogen Ion; LPA(16:0/0:0); NAD; NADH; PA(16:0/20:4(5Z,8Z,11Z,14Z)); PG(16:0/20:4(5Z,8Z,11Z,14Z)); PGP(16:0/20:4(5Z,8Z,11Z,14Z)); Palmityl-CoA; Phosphate; Pyrophosphate; Water

References
PMID 16678169, PMID 21173190, PMID 22409430, PMID 18238778, PMID 16460752, PMID 24549054, PMID 7772607, PMID 14702039, PMID 17974005